palmitate biosynthesis II (type II fatty acid synthase) in an organism or community that the file does not name
Subsystem of output_orthofinder_from_sf301 (PaulineGHG/aucomana), a genome-scale metabolic model of an organism or community that the file does not name. It holds 15 reactions and 3 genes.

1. acyl-CoA synthetase, long-chain-fatty-acid--CoA ligase
   laurate + CoA + ATP => lauroyl-CoA + diphosphate + AMP  (cytosol)
   Genes: ECIAI1_1874

2. acyl-CoA synthetase, long-chain-fatty-acid--CoA ligase
   palmitate + CoA + ATP => palmitoyl-CoA + diphosphate + AMP  (cytosol)
   Genes: ECIAI1_1874

3. crotonyl-[acp] reductase
   a (2E)-but-2-enoyl-[acp] + NADH + H+ => a butanoyl-[acp] + NAD+  (cytosol)
   Genes: ECIAI1_1313

4. 3-oxo-hexanoyl-[acyl-carrier protein] synthase
   a butanoyl-[acp] + a malonyl-[acp] + H+ => a 3-oxohexanoyl-[acp] + CO2 + a soluble [acyl-carrier protein]  (cytosol)
   Genes: ECIAI1_1130

5. trans hex-2-enoyl-[acp]-reductase
   a (2E)-hex-2-enoyl-[acp] + NADH + H+ => a hexanoyl-[acp] + NAD+  (cytosol)
   Genes: ECIAI1_1313

6. 3-oxo-octanoyl-[acyl-carrier protein] synthase
   a hexanoyl-[acp] + a malonyl-[acp] + H+ => a 3-oxooctanoyl-[acp] + CO2 + a soluble [acyl-carrier protein]  (cytosol)
   Genes: ECIAI1_1130

7. trans oct-2-enoyl-[acp] reductase
   a (2E)-oct-2-enoyl-[acp] + NADH + H+ => an octanoyl-[acp] + NAD+  (cytosol)
   Genes: ECIAI1_1313

8. 3-oxo-decanoyl-[acyl-carrier protein] synthase
   an octanoyl-[acp] + a malonyl-[acp] + H+ => a 3-oxodecanoyl-[acp] + CO2 + a soluble [acyl-carrier protein]  (cytosol)
   Genes: ECIAI1_1130

9. trans-Δ2-decenoyl-[acp]-reductase
   a (2E)-dec-2-enoyl-[acp] + NADH + H+ => a decanoyl-[acyl-carrier protein] + NAD+  (cytosol)
   Genes: ECIAI1_1313

10. 3-oxo-dodecanoyl-[acyl-carrier protein] synthase
   a decanoyl-[acyl-carrier protein] + a malonyl-[acp] + H+ => a 3-oxododecanoyl-[acp] + CO2 + a soluble [acyl-carrier protein]  (cytosol)
   Genes: ECIAI1_1130

11. trans dodec-2-enoyl-[acp] reductase
   a (2E)-dodec-2-enoyl-[acp] + NADH + H+ => a dodecanoyl-[acp] + NAD+  (cytosol)
   Genes: ECIAI1_1313

12. 3-oxoacyl-[acyl-carrier-protein] synthase II
   a dodecanoyl-[acp] + a malonyl-[acp] + H+ => a 3-oxotetradecanoyl-[acp] + CO2 + a soluble [acyl-carrier protein]  (cytosol)
   Genes: ECIAI1_1130

13. trans tetradec-2-enoyl-[acp] reductase
   a (2E)-tetradec-2-enoyl-[acp] + NADH + H+ => a myristoyl-[acp] + NAD+  (cytosol)
   Genes: ECIAI1_1313

14. 3-oxo-palmitoyl-[acyl-carrier protein] synthase
   a myristoyl-[acp] + a malonyl-[acp] + H+ => a 3-oxohexadecanoyl-[acp] + CO2 + a soluble [acyl-carrier protein]  (cytosol)
   Genes: ECIAI1_1130

15. trans hexadecenoyl-[acp] reductase
   a (2E)-hexadec-2-enoyl-[acp] + NADH + H+ => a palmitoyl-[acp] + NAD+  (cytosol)
   Genes: ECIAI1_1313